A KEGG organism pathway
Organism: Phaeobacter sp. LSS9 (Prokaryotes > Bacteria > Alphaproteobacteria > Phaeobacter)
Derived from the reference map by orthology, which does not show that the pathway is active here.

Reaction sequence 1:
Step 1: Propanoyl-CoA => (S)-Methylmalonyl-CoA. ATP + Propanoyl-CoA + HCO3- <=> ADP + Orthophosphate + (S)-Methylmalonyl-CoA (R01859, EC 6.4.1.3). Catalysed by propionyl-CoA carboxylase alpha subunit: D1820_06230; propionyl-CoA carboxylase beta subunit: D1820_06255.
Step 2: (S)-Methylmalonyl-CoA <=> (R)-Methylmalonyl-CoA. (R)-Methylmalonyl-CoA <=> (S)-Methylmalonyl-CoA (R02765, EC 5.1.99.1). Catalysed by methylmalonyl-CoA/ethylmalonyl-CoA epimerase: mce (D1820_07135).
Step 3: (R)-Methylmalonyl-CoA <=> Succinyl-CoA (R00833, EC 5.4.99.2). Catalysed by methylmalonyl-CoA mutase: D1820_06210.

Further reactions:
Propenoyl-CoA <=> 3-Hydroxypropionyl-CoA. 3-Hydroxypropionyl-CoA <=> Propenoyl-CoA + H2O (R03045, EC 4.2.1.17). Catalysed by 3-hydroxyacyl-CoA dehydrogenase / enoyl-CoA hydratase / 3-hydroxybutyryl-CoA epimerase: D1820_02040.
3-Oxopropanoate => Acetyl-CoA. 3-Oxopropanoate + CoA + NAD+ <=> Acetyl-CoA + CO2 + NADH + H+ (R00705, EC 1.2.1.18, 1.2.1.27). Catalysed by malonate-semialdehyde dehydrogenase (acetylating) / methylmalonate-semialdehyde dehydrogenase: mmsA (D1820_04605).
3-Oxopropanoate => Acetyl-CoA. 3-Oxopropanoate + CoA + NADP+ <=> Acetyl-CoA + CO2 + NADPH + H+ (R00706, EC 1.2.1.18). Catalysed by malonate-semialdehyde dehydrogenase (acetylating) / methylmalonate-semialdehyde dehydrogenase: mmsA.
Propanoyl-CoA <=> Propionyladenylate. Propionyladenylate + CoA <=> AMP + Propanoyl-CoA (R00926, EC 6.2.1.1, 6.2.1.17). Catalysed by acetyl-CoA synthetase: D1820_00910, acs (D1820_02505); propionyl-CoA synthetase: D1820_01980.
Propionyladenylate <=> Propanoate. ATP + Propanoate <=> Diphosphate + Propionyladenylate (R01354, EC 6.2.1.1, 6.2.1.17). Catalysed by acetyl-CoA synthetase: D1820_00910, acs; propionyl-CoA synthetase: D1820_01980.
Propanoyl phosphate <=> Propanoyl-CoA. Propanoyl-CoA + Orthophosphate <=> Propanoyl phosphate + CoA (R00921, EC 2.3.1.8). Catalysed by phosphate acetyltransferase: D1820_09125.
Thiamin diphosphate + 2-Oxobutanoate => 2-(alpha-Hydroxypropyl)thiamine diphosphate. 2-Oxobutanoate + Thiamin diphosphate <=> 2-(alpha-Hydroxypropyl)thiamine diphosphate + CO2 (R10996, EC 1.2.4.4). Catalysed by 2-oxoisovalerate dehydrogenase E1 component: D1820_11605.
2-(alpha-Hydroxypropyl)thiamine diphosphate + Enzyme N6-(lipoyl)lysine <=> Enzyme N6-(S-propyldihydrolipoyl)lysine + Thiamin diphosphate (R10997, EC 1.2.4.4). Catalysed by 2-oxoisovalerate dehydrogenase E1 component: D1820_11605.
Enzyme N6-(dihydrolipoyl)lysine => Enzyme N6-(lipoyl)lysine. Enzyme N6-(dihydrolipoyl)lysine + NAD+ <=> Enzyme N6-(lipoyl)lysine + NADH + H+ (R07618, EC 1.8.1.4). Catalysed by dihydrolipoyl dehydrogenase: lpdA (D1820_04650), lpdA (D1820_14630), lpdA (D1820_18735).
Propanoate <=> Propanoyl phosphate. ATP + Propanoate <=> ADP + Propanoyl phosphate (R01353, EC 2.7.2.1). Catalysed by acetate kinase: D1820_09120.
Propenoyl-CoA => Propanoyl-CoA. Propanoyl-CoA + NADP+ <=> Propenoyl-CoA + NADPH + H+ (R00919, EC 1.3.1.-). Catalysed by acrylyl-CoA reductase (NADPH): D1820_02935.
Acetyl-CoA => Malonyl-CoA. ATP + Acetyl-CoA + HCO3- <=> ADP + Orthophosphate + Malonyl-CoA (R00742, EC 6.4.1.2). Catalysed by acetyl-CoA carboxylase, biotin carboxylase subunit: accC (D1820_02330); acetyl-CoA carboxylase carboxyl transferase subunit alpha: D1820_09950; acetyl-CoA carboxylase carboxyl transferase subunit beta: D1820_13680; acetyl-CoA carboxylase biotin carboxyl carrier protein: accB (D1820_02335).
(S)-Methylmalonate semialdehyde => Propanoyl-CoA. (S)-Methylmalonate semialdehyde + CoA + NAD+ <=> Propanoyl-CoA + CO2 + NADH + H+ (R00935, EC 1.2.1.27). Catalysed by malonate-semialdehyde dehydrogenase (acetylating) / methylmalonate-semialdehyde dehydrogenase: mmsA.
Succinate <=> Succinyl-CoA. ATP + Succinate + CoA <=> ADP + Orthophosphate + Succinyl-CoA (R00405, EC 6.2.1.5). Catalysed by succinyl-CoA synthetase alpha subunit: D1820_14660; succinyl-CoA synthetase beta subunit: D1820_14670.
Glycerone phosphate => Methylglyoxal. Glycerone phosphate <=> Methylglyoxal + Orthophosphate (R01016, EC 4.2.3.3). Catalysed by methylglyoxal synthase: D1820_15560.

Name of this pathway: Propanoate metabolism - Phaeobacter sp. LSS9
KEGG pathway phq00640
Class: Metabolism > Carbohydrate metabolism

Modules complete in this genome:
Propanoyl-CoA metabolism, propanoyl-CoA => succinyl-CoA (M00741)
